Streptomycin biosynthesis - Calothrix sp. PCC 7507
KEGG pathway calo00521
Organism: Calothrix sp. PCC 7507 (Prokaryotes > Bacteria > Cyanobacteriota > Calothrix)
The steps and any description are KEGG's general ones. This genome's genes are matched to them by orthology.
Class: Metabolism > Biosynthesis of other secondary metabolites

dTDP-L-Rha biosynthesis, Glc-1P => dTDP-L-Rha (module M00793, complete in this genome):
(1) D-Glucose 1-phosphate => dTDP-glucose. dTTP + D-Glucose 1-phosphate <=> Diphosphate + dTDP-glucose (R02328, EC 2.7.7.24). Catalysed by glucose-1-phosphate thymidylyltransferase: Cal7507_2067.
(2) dTDP-glucose => dTDP-4-oxo-6-deoxy-D-glucose. dTDP-glucose <=> dTDP-4-oxo-6-deoxy-D-glucose + H2O (R06513, EC 4.2.1.46). Catalysed by dTDP-glucose 4,6-dehydratase: Cal7507_2066.
(3) dTDP-4-oxo-6-deoxy-D-glucose <=> dTDP-4-dehydro-beta-L-rhamnose (R06514, EC 5.1.3.13). Catalysed by dTDP-4-dehydrorhamnose 3,5-epimerase: Cal7507_1484, Cal7507_2068.
(4) dTDP-4-dehydro-beta-L-rhamnose => dTDP-L-rhamnose. dTDP-L-rhamnose + NADP+ <=> dTDP-4-dehydro-beta-L-rhamnose + NADPH + H+ (R02777, EC 1.1.1.133). Catalysed by dTDP-4-dehydrorhamnose reductase: Cal7507_2069, Cal7507_4252.

Further reactions:
1D-myo-Inositol 3-phosphate => myo-Inositol. 1D-myo-Inositol 3-phosphate + H2O <=> myo-Inositol + Orthophosphate (R01187, EC 3.1.3.25). Catalysed by myo-inositol-1(or 4)-monophosphatase: Cal7507_4931, Cal7507_5250.
D-Glucose => D-Glucose 6-phosphate. ATP + D-Glucose <=> ADP + D-Glucose 6-phosphate (R00299, EC 2.7.1.2). Catalysed by glucokinase: Cal7507_2012; glucokinase: Cal7507_0693, Cal7507_5327.

Modules complete in this genome:
dTDP-L-Rha biosynthesis, Glc-1P => dTDP-L-Rha (M00793)
